Lachnoclostridium_13 (cgj-tang/MAMBO_MCMC_run): Glycolysis / Gluconeogenesis
Organism: an organism or community that the file does not name
16 reactions and 26 genes.
The model file names no subsystems; reactions are grouped by the subsystem or pathway that their identifiers have in BiGG, VMH, KEGG or MetaCyc, so a group may be only a fragment of its pathway.

1. 2-Phospho-D-glycerate hydro-lyase, EC 4.2.1.11
   2-Phospho-D-glycerate ⇌ H2O + Phosphoenolpyruvate  (cytosol_0)
   Genes: (kb|g.2632.peg.1533) or (kb|g.2632.peg.1502)

2. ATP:pyruvate O2-phosphotransferase, EC 2.7.1.40
   ATP + Pyruvate ⇌ ADP + Phosphoenolpyruvate  (cytosol_0)
   Genes: kb|g.2632.peg.4013

3. Arbutin 6-phosphate glucohydrolase, EC 3.2.1.86
   H2O + Arbutin-6P → Quinol + beta-D-Glucose 6-phosphate  (cytosol_0)
   Genes: (kb|g.2632.peg.4394) or (kb|g.2632.peg.877) or (kb|g.2632.peg.4465) or (kb|g.2632.peg.47) or (kb|g.2632.peg.3085) or (kb|g.2632.peg.1752)

4. beta-D-Glucose 6-phosphate ketol-isomerase, EC 5.3.1.9
   beta-D-Glucose 6-phosphate ⇌ D-fructose-6-phosphate  (cytosol_0)
   Genes: (kb|g.2632.peg.4575) or (kb|g.2632.peg.2203)

5. ATP:D-glucose 6-phosphotransferase, EC 2.7.1.1, 2.7.1.2
   ATP + beta-D-Glucose ⇌ ADP + beta-D-Glucose 6-phosphate  (cytosol_0)
   Genes: kb|g.2632.peg.4128

6. alpha-D-Glucose 6-phosphate ketol-isomerase, EC 5.1.3.15, 5.3.1.9
   D-glucose-6-phosphate ⇌ beta-D-Glucose 6-phosphate  (cytosol_0)
   Genes: (kb|g.2632.peg.4575) or (kb|g.2632.peg.2203)

7. alpha-D-Glucose 1-epimerase, EC 5.1.3.3
   D-Glucose ⇌ beta-D-Glucose  (cytosol_0)
   Genes: kb|g.2632.peg.1173

8. (S)-Lactate:NAD+ oxidoreductase, EC 1.1.1.27
   NAD + L-Lactate ⇌ NADH + Pyruvate + H+  (cytosol_0)
   Genes: kb|g.2632.peg.637

9. pyruvate:thiamin diphosphate acetaldehydetransferase, EC 1.2.4.1, 2.2.1.6, 4.1.1.1
   Pyruvate + TPP + H+ → CO2 + 2-Hydroxyethyl-ThPP  (cytosol_0)
   Genes: (kb|g.2632.peg.3814) and (kb|g.2632.peg.1508)

10. D-Glyceraldehyde-3-phosphate:NAD+ oxidoreductase(phosphorylating), EC 1.2.1.12, 1.2.1.59
   NAD + Phosphate + Glyceraldehyde3-phosphate ⇌ NADH + 1,3-Bisphospho-D-glycerate  (cytosol_0)
   Genes: kb|g.2632.peg.4536

11. ATP:3-phospho-D-glycerate 1-phosphotransferase, EC 2.7.2.3
   ATP + H+ + 3-Phosphoglycerate ⇌ ADP + 1,3-Bisphospho-D-glycerate  (cytosol_0)
   Genes: kb|g.2632.peg.4625

12. Ethanol:NAD+ oxidoreductase, EC 1.1.1.1, 1.1.1.71
   NAD + Ethanol ⇌ NADH + H+ + Acetaldehyde  (cytosol_0)
   Genes: (kb|g.2632.peg.4259) or (kb|g.2632.peg.1091) or (kb|g.2632.peg.4271) or (kb|g.2632.peg.3675) or (kb|g.2632.peg.824)

13. Salicin 6-phosphate glucohydrolase, EC 3.2.1.86
   H2O + Salicin-6P → beta-D-Glucose 6-phosphate + Saligenin  (cytosol_0)
   Genes: (kb|g.2632.peg.4394) or (kb|g.2632.peg.877) or (kb|g.2632.peg.4465) or (kb|g.2632.peg.47) or (kb|g.2632.peg.3085) or (kb|g.2632.peg.1752)

14. 2-Phospho-D-glycerate 2,3-phosphomutase, EC 5.4.2.1, 5.4.2.11, 5.4.2.12
   2-Phospho-D-glycerate ⇌ 3-Phosphoglycerate  (cytosol_0)
   Genes: kb|g.2632.peg.4324

15. ATP:oxaloacetate carboxy-lyase (transphosphorylating), EC 4.1.1.49
   ATP + Oxaloacetate + H+ → ADP + CO2 + Phosphoenolpyruvate  (cytosol_0)
   Genes: kb|g.2632.peg.1463

16. D-Glyceraldehyde-3-phosphate ketol-isomerase, EC 5.3.1.1
   Glyceraldehyde3-phosphate ⇌ Glycerone-phosphate  (cytosol_0)
   Genes: kb|g.2632.peg.4562

Genes: kb|g.2632.peg.1533, kb|g.2632.peg.1502, kb|g.2632.peg.4394, kb|g.2632.peg.877, kb|g.2632.peg.4465, kb|g.2632.peg.47, kb|g.2632.peg.3085, kb|g.2632.peg.1752, kb|g.2632.peg.1173, kb|g.2632.peg.4575, kb|g.2632.peg.2203, kb|g.2632.peg.637, kb|g.2632.peg.3814, kb|g.2632.peg.1508, kb|g.2632.peg.4536, kb|g.2632.peg.4128, kb|g.2632.peg.4259, kb|g.2632.peg.1091, kb|g.2632.peg.4271, kb|g.2632.peg.3675, kb|g.2632.peg.824, kb|g.2632.peg.4324, kb|g.2632.peg.4013, kb|g.2632.peg.1463, kb|g.2632.peg.4625, kb|g.2632.peg.4562